CMP-legionaminate biosynthesis I in an organism or community that the file does not name
Subsystem of Rectum.out.p_ctg.gfa.seq.fa.len.circular.fa.122 (ParkinsonLab/ChickenGIT_modeling), a genome-scale metabolic model of an organism or community that the file does not name. It holds 3 reactions and 2 genes.

- L-Glutamine + D-fructose-6-phosphate <-> L-Glutamate + D-Glucosamine phosphate in the cytosol. L-glutamine:D-fructose-6-phosphate isomerase (deaminating) (EC 2.6.1.16, 5.3.1.19), encoded by Rectum_out_p_ctg_gfa_seq_fa_len_circular_262842_260992. KEGG R00768; MetaNetX MNXR106675.
- L-Glutamine + 6-O-phosphonato-beta-D-fructofuranose <-> L-Glutamate + D-Glucosamine phosphate in the cytosol. L-glutamine:D-fructose-6-phosphate isomerase (deaminating) (EC 2.6.1.16, 5.3.1.19), encoded by Rectum_out_p_ctg_gfa_seq_fa_len_circular_262842_260992.
- D-Glucosamine1-phosphate <-> D-Glucosamine phosphate in the cytosol. D-Glucosamine 1-phosphate 1,6-phosphomutase (EC 5.4.2.10), encoded by Rectum_out_p_ctg_gfa_seq_fa_len_circular_771845_773203. KEGG R02060; MetaNetX MNXR102526.

Genes: Rectum_out_p_ctg_gfa_seq_fa_len_circular_262842_260992, Rectum_out_p_ctg_gfa_seq_fa_len_circular_771845_773203